De Novo Triacylglycerol Biosynthesis TG(16:1(9Z)/18:4(6Z,9Z,12Z,15Z)/20:0) (SMP0065627, PW066637)

Organism: Mus musculus
Category: Metabolite Pathway / Metabolic

Summary:
A triglyceride (TG, triacylglycerol, TAG, or triacylglyceride) is an ester derived from glycerol and three fatty acids. Triglycerides are the main constituents of body fat in humans and other animals, as well as vegetable fat. They are also present in the blood to enable the bidirectional transference of adipose fat and blood glucose from the liver, and are a major component of human skin oils (Wikipedia). De novo biosynthesis of triglycerides is also known as the phosphatidic acid pathway, and it is mainly associated with the liver and adipose tissue. All membrane-localized enzymes are coloured dark green in the image. First, dihydroxyacetone phosphate (or glycerone phosphate) from glycolysis is used by the cytosolic enzyme glycerol-3-phosphate dehydrogenase [NAD(+)] to synthesize sn-glycerol 3-phosphate. Second, the mitochondrial outer membrane enzyme glycerol-3-phosphate acyltransferase esterifies an acyl-group to the sn-1 position of sn-glycerol 3-phosphate to form 1-acyl-sn-glycerol 3-phosphate (lysophosphatidic acid or LPA). The next three steps are localized to the endoplasmic reticulum membrane. The enzyme 1-acyl-sn-glycerol-3-phosphate acyltransferase converts LPA into phosphatidic acid (1,2-diacyl-sn-glycerol 3-phosphate) by esterifying an acyl-group to the sn-2 position of the glycerol backbone. Next, magnesium-dependent phosphatidate phosphatase catalyzes the conversion of phosphatidic acid into diacylglycerol. Last, the enzyme diacylglycerol O-acyltransferase synthesizes triacylglycerol from diacylglycerol and a fatty acyl-CoA.

Steps:
1. NADH + Dihydroxyacetone phosphate + Hydrogen Ion => NAD + Glycerol 3-phosphate; catalysed by Glycerol-3-phosphate dehydrogenase [NAD(+)], cytoplasmic (Gpd1)
2. Palmitoleyl-CoA + Glycerol 3-phosphate => Coenzyme A + LPA(16:1(9Z)/0:0); catalysed by Glycerol-3-phosphate acyltransferase 1, mitochondrial (Gpam)
3. Transport: LPA(16:1(9Z)/0:0) [Mitochondrial Outer Membrane] => LPA(16:1(9Z)/0:0) [Endoplasmic Reticulum Membrane]
4. LPA(16:1(9Z)/0:0) + Stearidonoyl-CoA => Coenzyme A + PA(16:1(9Z)/18:4(6Z,9Z,12Z,15Z)); catalysed by 1-acyl-sn-glycerol-3-phosphate acyltransferase beta (Agpat2)
5. PA(16:1(9Z)/18:4(6Z,9Z,12Z,15Z)) + Water => DG(16:1(9Z)/18:4(6Z,9Z,12Z,15Z)/0:0) + Phosphate; catalysed by Phosphatidate phosphatase LPIN1 (Lpin1)
6. Eicosanoyl-CoA + DG(16:1(9Z)/18:4(6Z,9Z,12Z,15Z)/0:0) => Coenzyme A + TG(16:1(9Z)/18:4(6Z,9Z,12Z,15Z)/20:0); catalysed by Diacylglycerol O-acyltransferase 1 (Dgat1)

Linked pathways:
Glycolysis via Dihydroxyacetone phosphate

Proteins:
Diacylglycerol O-acyltransferase 1 (Dgat1, Q9Z2A7); Glycerol-3-phosphate acyltransferase 1, mitochondrial (Gpam, Q61586); Phosphatidate phosphatase LPIN1 (Lpin1, Q91ZP3); 1-acyl-sn-glycerol-3-phosphate acyltransferase beta (Agpat2, Q8K3K7); Glycerol-3-phosphate dehydrogenase [NAD(+)], cytoplasmic (Gpd1, P13707)

Metabolites:
Coenzyme A; DG(16:1(9Z)/18:4(6Z,9Z,12Z,15Z)/0:0); Dihydroxyacetone phosphate; Eicosanoyl-CoA; Glycerol 3-phosphate; Hydrogen Ion; LPA(16:1(9Z)/0:0); NAD; NADH; PA(16:1(9Z)/18:4(6Z,9Z,12Z,15Z)); Palmitoleyl-CoA; Phosphate; Stearidonoyl-CoA; TG(16:1(9Z)/18:4(6Z,9Z,12Z,15Z)/20:0); Water

References:
PMID 8944226, PMID 3027100, PMID 3755721, PMID 3015943, PMID 11792863, PMID 11138012, PMID 16141072